gapfilled_cpd00067_c0 (C-CoMP-STC/GEM-mit1002): Nicotinate and nicotinamide metabolism
Organism: an organism or community that the file does not name
12 reactions and 15 genes.
The model file names no subsystems; reactions are grouped by the subsystem or pathway that their identifiers have in BiGG, VMH, KEGG or MetaCyc, so a group may be only a fragment of its pathway.

- H2O + NAD -> AMP + 2 H+ + Nicotinamide ribonucleotide in the cytosol. NAD+ phosphohydrolase (EC 3.6.1.22, 3.6.1.9), encoded by 3676.
- H2O + Nicotinamide ribonucleotide -> Phosphate + N-Ribosylnicotinamide in the cytosol. Nicotinamide ribonucleotide phosphohydrolase (EC 3.1.3.5), encoded by 684.
- H2O + Nicotinamide ribonucleotide <-> NH3 + Nicotinate ribonucleotide in the cytosol. Nicotinamide-D-ribonucleotide amidohydrolase (EC 3.5.1.42), encoded by 930.
- H2O + Nicotinate ribonucleotide -> Phosphate + Nicotinate D-ribonucleoside in the cytosol. Nicotinate D-ribonucleotide phosphohydrolase (EC 3.1.3.5), encoded by 849 or 498 or 684.
- ATP + Nicotinate ribonucleotide <-> PPi + Deamido-NAD in the cytosol. ATP:nicotinamide-nucleotide adenylyltransferase (EC 2.7.7.1, 2.7.7.18), encoded by 1777.
- ATP + NH3 + Deamido-NAD -> NAD + PPi + AMP + 2 H+ in the cytosol. deamido-NAD+:ammonia ligase (AMP-forming) (EC 6.3.1.5, 6.3.5.1), encoded by 2637.
- ATP + Nicotinamide ribonucleotide -> NAD + PPi in the cytosol. ATP:nicotinamide-nucleotide adenylyltransferase (EC 2.7.7.1, 2.7.7.18), encoded by 1777.
- NAD + NADPH <-> NADH + NADP in the cytosol. NADPH:NAD+ oxidoreductase (B-specific) (EC 1.6.1.1, 1.6.1.2, 1.6.1.3), encoded by 3260 or 3786 or 3788 or 3787.
- ATP + NAD -> NADP + ADP + H+ in the cytosol. ATP:NAD+ 2'-phosphotransferase (EC 2.7.1.23), encoded by 1392.
- O2 + L-Aspartate -> H2O2 + H+ + Iminoaspartate in the cytosol. L-aspartate:oxygen oxidoreductase (EC 1.4.3.16), encoded by 2630.
- Glycerone-phosphate + Iminoaspartate -> 2 H2O + Phosphate + Quinolinate in the cytosol. glycerone phosphate:iminosuccinate alkyltransferase (cyclizing) (EC 2.5.1.72), encoded by 1301.
- H+ + PRPP + Quinolinate -> CO2 + PPi + Nicotinate ribonucleotide in the cytosol. Nicotinate-nucleotide:pyrophosphate phosphoribosyltransferase (carboxylating) (EC 2.4.2.19), encoded by 2905.

Genes: 1301, 849, 498, 684, 930, 2905, 1777, 3676, 3260, 3786, 3788, 3787, 1392, 2630, 2637